L_lactis_NZ9000 (DriesClose/Validation-PaRMMoSaHN): fluoroacetate and fluorothreonine biosynthesis
Organism: an organism or community that the file does not name
11 reactions and 2 genes.

1. Adenosine:phosphate alpha-D-ribosyltransferase (rxn01138_c0), EC 2.4.2.1
   Phosphate + Adenosine ⇌ Adenine + Ribose 1-phosphate  (cytosol)
   Genes: KDHFCO_08290

2. Deoxyadenosine:orthophosphate ribosyltransferase (rxn01859_c0), EC 2.4.2.1
   Phosphate + Deoxyadenosine ⇌ Adenine + deoxyribose-1-phosphate  (cytosol)
   Genes: KDHFCO_08290

3. Deoxyguanosine:orthophosphate ribosyltransferase (rxn01446_c0), EC 2.4.2.2, 2.4.2.4
   Phosphate + Deoxyguanosine ⇌ Guanine + deoxyribose-1-phosphate  (cytosol)
   Genes: KDHFCO_05560 or KDHFCO_08290

4. guanosine:phosphate alpha-D-ribosyltransferase (rxn01548_c0), EC 2.4.2.1
   Phosphate + Guanosine ⇌ Ribose 1-phosphate + Guanine  (cytosol)
   Genes: KDHFCO_08290

5. inosine:phosphate alpha-D-ribosyltransferase (rxn01358_c0), EC 2.4.2.1
   Phosphate + Inosine ⇌ Ribose 1-phosphate + HYXN  (cytosol)
   Genes: KDHFCO_08290

6. Deoxyinosine:orthophosphate ribosyltransferase (rxn01985_c0), EC 2.4.2.2, 2.4.2.4
   Phosphate + Deoxyinosine ⇌ HYXN + deoxyribose-1-phosphate  (cytosol)
   Genes: KDHFCO_05560 or KDHFCO_08290

7. deoxyuridine:orthophosphate 2-deoxy-D-ribosyltransferase (rxn01799_c0), EC 2.4.2.2, 2.4.2.4
   Phosphate + Deoxyuridine ⇌ Uracil + deoxyribose-1-phosphate  (cytosol)
   Genes: KDHFCO_05560 or KDHFCO_08290

8. purine-nucleoside:phosphate ribosyltransferase (rxn01684_c0), EC 2.4.2.1
   Phosphate + Nebularine ⇌ Ribose 1-phosphate + Purine  (cytosol)
   Genes: KDHFCO_08290

9. N-Ribosylnicotinamide:orthophosphate ribosyltransferase (rxn01646_c0), EC 2.4.2.1
   Phosphate + N-Ribosylnicotinamide → H+ + Ribose 1-phosphate + Nicotinamide  (cytosol)
   Genes: KDHFCO_08290

10. Nicotinate D-ribonucleoside:orthophosphate ribosyltransferase (rxn01647_c0), EC 2.4.2.1
   Phosphate + Nicotinate D-ribonucleoside → H+ + Ribose 1-phosphate + Niacin  (cytosol)
   Genes: KDHFCO_08290

11. Xanthosine:orthophosphate ribosyltransferase (rxn01649_c0), EC 2.4.2.1
   Phosphate + Xanthosine → Ribose 1-phosphate + XAN  (cytosol)
   Genes: KDHFCO_08290